AGORA2 Klebsiella pneumoniae UHKPC04: Flavonoid, isoflavonoid, and polyphenol metabolism
Organism: Klebsiella pneumoniae UHKPC04
24 reactions and 24 genes.
Reactions are grouped by the subsystem they have in other AGORA2 strains.

1. S-Adenosyl-L-methionine:cytochrome-c-L-lysine N6-methyltransferase
   Protein N6,N6-dimethyl-L-lysine + S-Adenosyl-L-methionine ⇌ Protein N6,N6,N6-trimethyl-L-lysine + S-Adenosyl-L-homocysteine  (cytoplasm)
   Genes: HK33_RS05845

2. S-Adenosyl-L-methionine:calmodulin-L-lysine N6-methyltransferase
   S-Adenosyl-L-methionine + Calmodulin L-lysine ⇌ S-Adenosyl-L-homocysteine + Calmodulin N6-methyl-L-lysine + H+  (cytoplasm)
   Genes: HK33_RS05845

3. S-adenosyl-L-methionine:16-methoxy-2,3-dihydro-3-hydroxytabersonine N-methyltransferase
   16-Methoxy-2,3-dihydro-3-hydroxytabersonine + S-Adenosyl-L-methionine ⇌ S-Adenosyl-L-homocysteine + Deacetoxyvindoline + H+  (cytoplasm)
   Genes: HK33_RS20060 or WP_002888841.1

4. S-Adenosyl-L-methionine:5,7,4-trihydroxyflavone 4-O-methyltransferase
   S-Adenosyl-L-methionine + Apigenin ⇌ Acacetin + S-Adenosyl-L-homocysteine + H+  (cytoplasm)
   Genes: HK33_RS13150 or WP_002907788.1

5. 2,7-dihydroxy-4-methoxyisoflavanone hydro-lyase
   2,7-Dihydroxy-4-methoxyisoflavanone ⇌ Formononetin + H2O  (cytoplasm)
   Genes: WP_002894164.1

6. hydroxycinnamoyl-CoA:anthocyanidin 3,5-diglucoside 5-O-glucoside-6-O-hydroxycinnamoyltransferase
   Caffeoyl-CoA + Pelargonidin 3,5-di-beta-D-glucoside ⇌ CoA + H+ + Pelargonidin 3-glucoside 5-caffeoylglucoside  (cytoplasm)
   Genes: HK33_RS07020

7. hydroxycinnamoyl-CoA:anthocyanidin 3,5-diglucoside 5-O-glucoside-6-O-hydroxycinnamoyltransferase
   Caffeoyl-CoA + Delphinidin 3,5-diglucoside ⇌ CoA + Delphinidin 3-glucoside 5-caffoyl-glucoside + H+  (cytoplasm)
   Genes: HK33_RS07020

8. hydroxycinnamoyl-CoA:anthocyanidin 3,5-diglucoside 5-O-glucoside-6-O-hydroxycinnamoyltransferase
   4-coumaroyl-CoA(4-) + Pelargonidin 3,5-di-beta-D-glucoside ⇌ Pelargonidin 3-O-beta-D-glucoside 5-O-(6-coumaroyl-beta-D-glucoside) + CoA  (cytoplasm)
   Genes: HK33_RS07020

9. hydroxycinnamoyl-CoA:anthocyanidin 3,5-diglucoside 5-O-glucoside-6-O-hydroxycinnamoyltransferase
   4-coumaroyl-CoA(4-) + Delphinidin 3,5-diglucoside ⇌ Delphinidin 3-O-beta-D-glucoside 5-O-(6-coumaroyl-beta-D-glucoside) + CoA  (cytoplasm)
   Genes: HK33_RS07020

10. hydroxycinnamoyl-CoA:anthocyanidin 3,5-diglucoside 5-O-glucoside-6-O-hydroxycinnamoyltransferase
   Caffeoyl-CoA + Cyanin ⇌ Cyanidin 3-glucoside 5-caffeoylglucoside + CoA + H+  (cytoplasm)
   Genes: HK33_RS07020

11. hydroxycinnamoyl-CoA:anthocyanidin 3,5-diglucoside 5-O-glucoside-6-O-hydroxycinnamoyltransferase
   4-coumaroyl-CoA(4-) + Cyanin ⇌ Cyanidin 3-O-beta-D-glucoside 5-O-(6-coumaroyl-beta-D-glucoside) + CoA  (cytoplasm)
   Genes: HK33_RS07020

12. 2-hydroxy-2,3-dihydrogenistein hydro-lyase (genistein-forming)
   2-Hydroxy-2,3-dihydrogenistein ⇌ Genistein + H2O  (cytoplasm)
   Genes: WP_002894164.1

13. Malonyl-CoA:anthranilate N-malonyltransferase
   anthranilate + Malonyl-CoA ⇌ CoA + N-Malonylanthranilate  (cytoplasm)
   Genes: HK33_RS20265 or WP_002889295.1

14. 4-Methylcatechol:oxygen 1,2-oxidoreductase(decyclizing)
   4-Methylcatechol + O2 ⇌ 3-Methyl-cis,cis-muconate + 2 H+  (cytoplasm)
   Genes: WP_002906469.1 or HK33_RS04250

15. (R)-mandelate:NAD+ 2-oxidoreductase
   NAD+ + (R)-Mandelate ⇌ Benzoylformate + H+ + NADH  (cytoplasm)
   Genes: WP_002913227.1 or WP_002920570.1 or HK33_RS14745 or WP_004884666.1 or HK33_RS12680

16. quercetin:oxygen 2,3-oxidoreductase (decyclizing)
   O2 + Quercetin ⇌ 2-Protocatechoylphloroglucinolcarboxylate + carbon monoxide  (cytoplasm)
   Genes: WP_002920779.1 or WP_002898931.1

17. (R)-(+)-Citronellal:NAD+ Oxidoreductase
   H2O + NAD+ + (R)-(+)-Citronellal ⇌ Citronellate + 2 H+ + NADH  (cytoplasm)
   Genes: WP_002920570.1 or WP_002913227.1 or WP_004884666.1 or HK33_RS14745 or HK33_RS12680

18. (S)-(-)-Citronellal:NAD+ Oxidoreductase
   H2O + NAD+ + (S)-3,7-Dimethyloct-6-enal ⇌ Citronellate + 2 H+ + NADH  (cytoplasm)
   Genes: HK33_RS12680 or WP_002913227.1 or WP_002920570.1 or WP_004884666.1 or HK33_RS14745

19. UDPglucose:trans-cinnamate beta-D-glucosyltransferase
   trans-Cinnamate + UDPglucose ⇌ trans-Cinnamoyl beta-D-glucoside + UDP  (cytoplasm)
   Genes: WP_002883321.1

20. 2,7,4-trihydroxyisoflavanone hydro-lyase (daidzein-forming)
   2,7,4-Trihydroxyisoflavanone ⇌ Daidzein + H2O  (cytoplasm)
   Genes: WP_002894164.1

21. thiomorpholine-3-carboxylate:NADP+ 5,6-oxidoreductase
   NADP+ + Thiomorpholine 3-carboxylate ⇌ 3,4-Dehydrothiomorpholine-3-carboxylate + H+ + NADPH  (cytoplasm)
   Genes: WP_002898812.1 or HK33_RS22245

22. thiomorpholine-3-carboxylate:NAD+ 5,6-oxidoreductase
   NAD+ + Thiomorpholine 3-carboxylate ⇌ 3,4-Dehydrothiomorpholine-3-carboxylate + H+ + NADH  (cytoplasm)
   Genes: HK33_RS22245 or WP_002898812.1

23. violaxanthin-neoxanthin isomerase (epoxide-opening)
   Violaxanthin ⇌ Neoxanthin  (cytoplasm)
   Genes: HK33_RS08035 or HK33_RS20425 or HK33_RS04435

24. violaxanthin-neoxanthin isomerase (epoxide-opening)
   9-cis-Neoxanthin ⇌ 9-cis-Violaxanthin  (cytoplasm)
   Genes: HK33_RS20425 or HK33_RS04435 or HK33_RS08035